Pathway: Carotenoid biosynthesis - Rhodococcus sp. WB9
KEGG pathway rhwb00906
Organism: Rhodococcus sp. WB9 (Prokaryotes > Bacteria > Actinomycetota > Rhodococcus)
Genes are placed on KEGG's reference pathway by orthology. The organism may not use every step.
Class: Metabolism > Metabolism of terpenoids and polyketides

Lycopene biosynthesis, geranylgeranyl-PP => lycopene (module M00097, complete in this genome)
(1) Geranylgeranyl diphosphate => Prephytoene diphosphate. 2 Geranylgeranyl diphosphate <=> Diphosphate + Prephytoene diphosphate (R02065, EC 2.5.1.32). Catalysed by 15-cis-phytoene synthase: FND50_23520.
(2) Prephytoene diphosphate => 15-cis-Phytoene. Prephytoene diphosphate <=> Diphosphate + 15-cis-Phytoene (R04218, EC 2.5.1.32). Catalysed by 15-cis-phytoene synthase: FND50_23520.
(3) 15-cis-Phytoene => 15,9'-dicis-Phytofluene. Reaction R09653. No gene is listed for this step.
(4) 15,9'-dicis-Phytofluene => 9,15,9'-tricis-zeta-Carotene. Reaction R09654. No gene is listed for this step.
(5) 9,15,9'-tricis-zeta-Carotene => 9,9'-dicis-zeta-Carotene. Reaction R09655. No gene is listed for this step.
(6) 9,9'-dicis-zeta-Carotene => 7,9,9'-tricis-Neurosporene. Reaction R09656. No gene is listed for this step.
(7) 7,9,9'-tricis-Neurosporene => 7,9,7',9'-tetracis-Lycopene. Reaction R09658. No gene is listed for this step.
(8) 7,9,7',9'-tetracis-Lycopene => Lycopene. Reaction R07512. No gene is listed for this step.
(9) From the product of step 2: 15-cis-Phytoene => all-trans-Phytofluene. 15-cis-Phytoene + Acceptor <=> all-trans-Phytofluene + Reduced acceptor (R09692, EC 1.3.99.28, 1.3.99.29, 1.3.99.31). Catalysed by phytoene desaturase: crtI (FND50_23510).
(10) all-trans-Phytofluene => all-trans-zeta-Carotene. all-trans-Phytofluene + Acceptor <=> all-trans-zeta-Carotene + Reduced acceptor (R04787, EC 1.3.99.28, 1.3.99.29, 1.3.99.31). Catalysed by phytoene desaturase: crtI.
(11) all-trans-zeta-Carotene => all-trans-Neurosporene. all-trans-zeta-Carotene + Reduced acceptor + Oxygen <=> all-trans-Neurosporene + 2 H2O + Acceptor (R04798, EC 1.3.99.26, 1.3.99.28, 1.3.99.31). Catalysed by phytoene desaturase: crtI.
(12) all-trans-Neurosporene => Lycopene. all-trans-Neurosporene + Reduced acceptor + Oxygen <=> Lycopene + Acceptor + 2 H2O (R04800, EC 1.3.99.26, 1.3.99.31). Catalysed by phytoene desaturase: crtI.

Zeaxanthin biosynthesis, lycopene => beta-carotene => zeaxanthin (module M01045, partly present)
(1) Lycopene <=> gamma-Carotene (R05341, EC 5.5.1.19). Catalysed by lycopene beta-cyclase: FND50_18225.
(2) gamma-Carotene <=> beta-Carotene (R03824, EC 5.5.1.19). Catalysed by lycopene beta-cyclase: FND50_18225.
(3) beta-Carotene => beta-Cryptoxanthin. Reaction R07558. No gene is listed for this step.
(4) beta-Cryptoxanthin => Zeaxanthin. Reaction R07559. No gene is listed for this step.

Further reactions
  delta-Carotene <=> alpha-Carotene (R06962, EC 5.5.1.19). Catalysed by lycopene beta-cyclase: FND50_18225.
  Prephytoene diphosphate => 15-cis-Phytoene. Prephytoene diphosphate <=> all-trans-Phytoene + Diphosphate (R07270, EC 2.5.1.32). Catalysed by 15-cis-phytoene synthase: FND50_23520.
  all-trans-Neurosporene <=> beta-Zeacarotene (R04801, EC 5.5.1.19). Catalysed by lycopene beta-cyclase: FND50_18225.
  beta-Zeacarotene <=> 7,8-Dihydro-beta-carotene (R07856, EC 5.5.1.19). Catalysed by lycopene beta-cyclase: FND50_18225.

Modules complete in this genome
  Lycopene biosynthesis, geranylgeranyl-PP => lycopene (M00097)
